One subsystem of AGORA 1.03 Enterococcus faecalis V583, a genome-scale metabolic model of Enterococcus faecalis V583: 8 reactions and 8 genes.

1. geranylgeranyltranstransferase, EC 2.5.1.81
   2-trans,6-trans,10-trans-geranylgeranyl diphosphate(3-) + Isopentenyl diphosphate → all-trans-Pentaprenyl diphosphate + Diphosphate  (cytosol)
   Genes: 6666666.59017.peg.3105 or 6666666.59017.peg.942 or (6666666.59017.peg.3106 or 6666666.59017.peg.1973)

2. trans-pentaprenyltranstransferase, EC 2.5.1.-
   Isopentenyl diphosphate + all-trans-Pentaprenyl diphosphate → all-trans-Hexaprenyl diphosphate + Diphosphate  (cytosol)
   Genes: 6666666.59017.peg.3105 or 6666666.59017.peg.942 or (6666666.59017.peg.3106 or 6666666.59017.peg.1973)

3. trans-hexaprenyltranstransferase, EC 2.5.1.-
   all-trans-Hexaprenyl diphosphate + Isopentenyl diphosphate → all-trans-Heptaprenyl diphosphate + Diphosphate  (cytosol)
   Genes: ((6666666.59017.peg.3106 or 6666666.59017.peg.1973) and 6666666.59017.peg.3105) or 6666666.59017.peg.942

4. all-trans-Heptaprenyltransferase
   all-trans-Heptaprenyl diphosphate + Isopentenyl diphosphate → all-trans-Octaprenyl diphosphate + Diphosphate  (cytosol)
   Genes: 6666666.59017.peg.942

5. di-trans,poly-cis-Decaprenyl-diphosphate:isopentenyl-diphosphate
   7 Isopentenyl diphosphate + trans,trans,cis-Geranylgeranyl diphosphate → 7 Diphosphate + Undecaprenyl diphosphate  (cytosol)
   Genes: 6666666.59017.peg.2389

6. 2-C-methyl-D-erythritol 4-phosphate cytidylyltransferase, EC 2.7.7.60
   2-C-methyl-D-erythritol 4-phosphate + CTP + proton → 4-(cytidine 5-diphospho)-2-C-methyl-D-erythritol + Diphosphate  (cytosol)
   Genes: 6666666.59017.peg.2086

7. 4-(cytidine 5-diphospho)-2-C-methyl-D-erythritol kinase, EC 2.7.1.148
   4-(cytidine 5-diphospho)-2-C-methyl-D-erythritol + ATP → 2-phospho-4-(cytidine 5-diphospho)-2-C-methyl-D-erythritol + ADP + proton  (cytosol)
   Genes: 6666666.59017.peg.49

8. 2-C-methyl-D-erythritol 2,4-cyclodiphosphate synthase, EC 4.6.1.12
   2-phospho-4-(cytidine 5-diphospho)-2-C-methyl-D-erythritol → 2-C-methyl-D-erythritol 2,4-cyclodiphosphate + CMP  (cytosol)
   Genes: 6666666.59017.peg.40

Genes: 6666666.59017.peg.49, 6666666.59017.peg.3105, 6666666.59017.peg.942, 6666666.59017.peg.3106, 6666666.59017.peg.1973, 6666666.59017.peg.2389, 6666666.59017.peg.40, 6666666.59017.peg.2086

Subsystem: Terpenoid backbone biosynthesis